Result_H_sapiens_RECON1 (ankueken/SCC): Fructose and Mannose Metabolism
Organism: Homo sapiens
12 reactions and 20 genes.

reaction | equation | compartment | EC | gene rule | PMID
HEX4: Hexokinase (D-mannose:ATP) | ATP + D-Mannose => H+ + ADP + D-Mannose 6-phosphate | cytosol | 2.7.1.1, 2.7.1.7 | HK1 or GCK or HK1 or GCK or HK1 or HK2 or HK1 or HK1 or HK3 or HKDC1 or GCK | -
MAN6PI: Mannose-6-phosphate isomerase | D-Mannose 6-phosphate => D-Fructose 6-phosphate | cytosol | 5.3.1.8 | MPI | -
MAN6PI_rev: Mannose-6-phosphate isomerase | D-Fructose 6-phosphate => D-Mannose 6-phosphate | cytosol | 5.3.1.8 | MPI | -
PFK26: 6 phosphofructo 2 kinase | ATP + D-Fructose 6-phosphate => H+ + ADP + D Fructose 2 6 bisphosphate C6H10O12P2 | cytosol | 2.7.1.105 | PFKFB4 or PFKFB1 or PFKFB3 or PFKFB2 | -
FBP26: Fructose 2 6 bisphosphate 2 phosphatase | H2O + D Fructose 2 6 bisphosphate C6H10O12P2 => Phosphate + D-Fructose 6-phosphate | cytosol | 3.1.3.46 | FBP1 or PFKFB4 or PFKFB1 or PFKFB3 or PFKFB2 or FBP2 | -
SBTR: D sorbitol reductase | H+ + NADPH + D-Glucose => NADP+ + D-Sorbitol | cytosol | 1.1.1.19, 1.1.1.2, 1.1.1.21 | AKR7A2 or AKR1A1 or AKR1B1 or AKR1A1 | -
SBTD_D2: D sorbitol dehydrogenase  D fructose producing | NAD+ + D-Sorbitol => H+ + NADH + D-Fructose | cytosol | 1.1.1.14, 1.1.1.15 | SORD | -
HEX7: Hexokinase (D-fructose:ATP) | ATP + D-Fructose => H+ + ADP + D-Fructose 6-phosphate | cytosol | 2.7.1.1, 2.7.1.4 | GCK or GCK or HK1 or HK1 or HK3 or HK1 or HK2 or GCK or HK1 or HKDC1 or HK1 | -
KHK: Ketohexokinase | ATP + D-Fructose => H+ + ADP + D-Fructose 1-phosphate | cytosol | 2.7.1.3 | KHK or KHK | -
FBA2: D Fructose 1 phosphate D glyceraldehyde 3 phosphate lyase | D-Fructose 1-phosphate => Dihydroxyacetone phosphate + D-Glyceraldehyde | cytosol | 4.1.2.13 | ALDOA or ALDOA or ALDOA or ALDOB or ALDOC | -
FBA2_rev: D Fructose 1 phosphate D glyceraldehyde 3 phosphate lyase | Dihydroxyacetone phosphate + D-Glyceraldehyde => D-Fructose 1-phosphate | cytosol | 4.1.2.13 | ALDOA or ALDOA or ALDOA or ALDOB or ALDOC | -
TRIOK: Triokinase | ATP + D-Glyceraldehyde => H+ + ADP + Glyceraldehyde 3-phosphate | cytosol | 2.7.1.28 | - | -